Pathway: DNA replication - Mycobacterium tuberculosis variant bovis BCG Mexico
KEGG pathway mbm03030
Organism: Mycobacterium tuberculosis variant bovis BCG Mexico (Prokaryotes > Bacteria > Actinomycetota > Mycobacterium)
Genes are placed on KEGG's reference pathway by orthology. The organism may not use every step.
Class: Genetic Information Processing > Replication and repair

Genes:
  BCGMEX_2194: Hypothetical protein [K02342; EC 2.7.7.7]
  dnaQ (BCGMEX_3772c): DNA polymerase III subunit epsilon [K02342; EC 2.7.7.7]
  dnaE (BCGMEX_1572): DNA polymerase III alpha subunit [K02337; EC 2.7.7.7]
  dnaZX (BCGMEX_3782c): DNA polymerase III subunits gamma and tau [K02343; EC 2.7.7.7]
  BCGMEX_3700c: DNA polymerase III subunit delta [K02341; EC 2.7.7.7]
  BCGMEX_2419c: Hypothetical protein [K02340; EC 2.7.7.7]
  dnaN (BCGMEX_0002): DNA polymerase III beta subunit [K02338; EC 2.7.7.7]
  dnaB (BCGMEX_0059): Replicative DNA helicase [K02314; EC 5.6.2.3]
  dnaG (BCGMEX_2355c): Putative DNA primase [K02316; EC 2.7.7.101]
  ssb (BCGMEX_0055): Single-stranded DNA-binding protein [K03111]
  BCGMEX_2489c: Single-strand DNA binding protein [K03111]
  BCGMEX_2234c: Hypothetical protein [K22316; EC 3.1.26.4, 3.1.3.73]
  rnhB (BCGMEX_2918c): Ribonuclease HII [K03470; EC 3.1.26.4]
  polA (BCGMEX_1639): DNA polymerase I [K02335; EC 2.7.7.7]
  ligA (BCGMEX_3032c): DNA ligase [K01972; EC 6.5.1.2]
